Ubiquinone and other terpenoid-quinone biosynthesis - Moraxella sp. K02
KEGG pathway mork00130
Organism: Moraxella sp. K02 (Prokaryotes > Bacteria > other Gammaproteobacteria > Moraxella)
Genes are placed on KEGG's reference pathway by orthology. The organism may not use every step.
Only part of this genome's gene assignments is listed here.
Class: Metabolism > Metabolism of cofactors and vitamins

Ubiquinone biosynthesis, prokaryotes, chorismate (+ polyprenyl-PP) => ubiquinol (module M00117, partly present):
1) Chorismate <=> 4-Hydroxybenzoate. Reaction R01302.
2) 4-Hydroxybenzoate + all-trans-Polyprenyl diphosphate => 4-Hydroxy-3-polyprenylbenzoate. all-trans-Polyprenyl diphosphate + 4-Hydroxybenzoate <=> 4-Hydroxy-3-polyprenylbenzoate + Diphosphate (R05000, EC 2.5.1.39). Catalysed by 4-hydroxybenzoate polyprenyltransferase: ubiA (MOXK02_16080).
3) 4-Hydroxy-3-polyprenylbenzoate => 2-Polyprenylphenol. Reaction R04985.
4) 2-Polyprenylphenol => 2-Polyprenyl-6-hydroxyphenol. Reaction R08768.
5) 2-Polyprenyl-6-hydroxyphenol => 2-Polyprenyl-6-methoxyphenol. 2-Polyprenyl-6-hydroxyphenol + S-Adenosyl-L-methionine <=> 2-Polyprenyl-6-methoxyphenol + S-Adenosyl-L-homocysteine (R08769, EC 2.1.1.222). Catalysed by 2-polyprenyl-6-hydroxyphenyl methylase / 3-demethylubiquinone-9 3-methyltransferase: ubiG (MOXK02_21590).
6) 2-Polyprenyl-6-methoxyphenol => 2-Methoxy-6-all-trans-polyprenyl-1,4-benzoquinol. 2-Polyprenyl-6-methoxyphenol + Oxygen <=> 2-Methoxy-6-all-trans-polyprenyl-1,4-benzoquinol + H2O (R12658, EC 1.14.13.-). Catalysed by 2-octaprenyl-6-methoxyphenol hydroxylase: ubiH (MOXK02_03560).
7) 2-Methoxy-6-all-trans-polyprenyl-1,4-benzoquinol => 5-Methoxy-2-methyl-3-(all-trans-polyprenyl)benzene-1,4-diol. S-Adenosyl-L-methionine + 2-Methoxy-6-all-trans-polyprenyl-1,4-benzoquinol <=> S-Adenosyl-L-homocysteine + 5-Methoxy-2-methyl-3-(all-trans-polyprenyl)benzene-1,4-diol (R09737, EC 2.1.1.201). Catalysed by demethylmenaquinone methyltransferase / 2-methoxy-6-polyprenyl-1,4-benzoquinol methylase: ubiE (MOXK02_10340).
8) 5-Methoxy-2-methyl-3-(all-trans-polyprenyl)benzene-1,4-diol => 3-Demethylubiquinol. Reaction R12067.
9) 3-Demethylubiquinol => Ubiquinol. S-Adenosyl-L-methionine + 3-Demethylubiquinol <=> S-Adenosyl-L-homocysteine + Ubiquinol (R12657, EC 2.1.1.64). Catalysed by 2-polyprenyl-6-hydroxyphenyl methylase / 3-demethylubiquinone-9 3-methyltransferase: ubiG.

Further reactions:
* 1,4-Dihydroxy-2-naphthoate + all-trans-Polyprenyl diphosphate => Demethylmenaquinol. all-trans-Polyprenyl diphosphate + 1,4-Dihydroxy-2-naphthoate <=> Demethylmenaquinol + Diphosphate + CO2 (R10757, EC 2.5.1.74). Catalysed by 1,4-dihydroxy-2-naphthoate polyprenyltransferase: menA (MOXK02_01830).
* Demethylmenaquinol => Menaquinol. Demethylmenaquinol + S-Adenosyl-L-methionine <=> Menaquinol + S-Adenosyl-L-homocysteine (R09736, EC 2.1.1.163). Catalysed by demethylmenaquinone methyltransferase / 2-methoxy-6-polyprenyl-1,4-benzoquinol methylase: ubiE.
* Phylloquinone => Phylloquinol. Phylloquinone + NADH + H+ <=> Phylloquinol + NAD+ (R03816, EC 1.6.5.2). Catalysed by NAD(P)H dehydrogenase (quinone): wrbA (MOXK02_09140).
* Menaquinone => Menaquinol. Menaquinone + H+ + NADH <=> Menaquinol + NAD+ (R02964, EC 1.6.5.2). Catalysed by NAD(P)H dehydrogenase (quinone): wrbA.
* 2-Polyprenyl-6-methoxyphenol + Oxygen <=> 2-Polyprenyl-6-methoxy-1,4-benzoquinone + H2O (R08773, EC 1.14.13.-). Catalysed by 2-octaprenyl-6-methoxyphenol hydroxylase: ubiH.
* 2-Polyprenyl-6-methoxy-1,4-benzoquinone + S-Adenosyl-L-methionine <=> 2-Polyprenyl-3-methyl-6-methoxy-1,4-benzoquinone + S-Adenosyl-L-homocysteine (R08774). Catalysed by demethylmenaquinone methyltransferase / 2-methoxy-6-polyprenyl-1,4-benzoquinol methylase: ubiE.
